121114_Recon2betaRecon (opencobra/cobratoolbox): Transport, extracellular (part 6 of 11)
Organism: Homo sapiens
1550 reactions and 270 genes.

- L-glutamine [cytosol] + Ornithine [extracellular space] → Ornithine [cytosol] + L-glutamine [extracellular space]. Amino Acid-Polyamine-Organocation (APC) TCDB:2.A.3.8.15, encoded by SLC7A6. PMID 14770309, 14770310.
- Sodium [extracellular space] + L-glutamine [extracellular space] + L-histidine [cytosol] → Sodium [cytosol] + L-glutamine [cytosol] + L-histidine [extracellular space]. Y+LAT2 Utilized transport, encoded by SLC7A6. PMID 14770309, 14770310.
- L-glutamine [cytosol] + L-histidine [extracellular space] → L-glutamine [extracellular space] + L-histidine [cytosol]. Amino Acid-Polyamine-Organocation (APC) TCDB:2.A.3.8.15, encoded by SLC7A6. PMID 14770309, 14770310.
- L-glutamine [extracellular space] ⇌ L-glutamine [cytosol]. Major Facilitator(MFS) TCDB:2.A.1.44.1, no gene assigned. PMID 10049700, 10574970, 11389679, 11557028, 11564694, 12824232, 12930836, 14574404, 16288981, 911815.
- 2 Sodium [extracellular space] + L-glutamine [extracellular space] + Chloride [extracellular space] → 2 Sodium [cytosol] + L-glutamine [cytosol] + Chloride [cytosol]. Transport of L-Glutamine into the intestinal cells by ATB0 transporter, encoded by SLC6A14. PMID 18195088. ATB0 is both sodium and chloride coupled, with reaction stoichiometry 2Na+:1cl:1amino acid. The transporter is localted in the intestine, has a broad substrate specificity (both neutral and cationic amino acids), but is not involved in the transport of aspartate, glutamate and proline (PMID:18195088).
- Sodium [extracellular space] + Glycine [extracellular space] + L-histidine [cytosol] → Sodium [cytosol] + Glycine [cytosol] + L-histidine [extracellular space]. Y+LAT2 Utilized transport, encoded by SLC7A6. PMID 14770309, 14770310.
- Sodium [extracellular space] + Glycine [cytosol] + L-serine [extracellular space] → Sodium [cytosol] + Glycine [extracellular space] + L-serine [cytosol]. Y+LAT2 Utilized transport, encoded by SLC7A5. PMID 14770309, 14770310.
- Sodium [extracellular space] + Glycine [extracellular space] + L-serine [cytosol] → Sodium [cytosol] + Glycine [cytosol] + L-serine [extracellular space]. Y+LAT2 Utilized transport, encoded by SLC7A5. PMID 14770309, 14770310.
- Sodium [extracellular space] + Glycine [cytosol] + L-methionine [extracellular space] → Sodium [cytosol] + Glycine [extracellular space] + L-methionine [cytosol]. Y+LAT2 Utilized transport, encoded by SLC7A5. PMID 14770309, 14770310.
- Sodium [extracellular space] + Glycine [extracellular space] + L-methionine [cytosol] → Sodium [cytosol] + Glycine [cytosol] + L-methionine [extracellular space]. Y+LAT2 Utilized transport, encoded by SLC7A5. PMID 14770309, 14770310.
- Sodium [extracellular space] + Glycine [cytosol] + L-tryptophan [extracellular space] → Sodium [cytosol] + Glycine [extracellular space] + L-tryptophan [cytosol]. Y+LAT2 Utilized transport, encoded by SLC7A5. PMID 14770309, 14770310.
- Sodium [extracellular space] + Glycine [extracellular space] + L-tryptophan [cytosol] → Sodium [cytosol] + Glycine [cytosol] + L-tryptophan [extracellular space]. Y+LAT2 Utilized transport, encoded by SLC7A5. PMID 14770309, 14770310.
- Sodium [extracellular space] + Glycine [cytosol] + L-phenylalanine [extracellular space] → Sodium [cytosol] + Glycine [extracellular space] + L-phenylalanine [cytosol]. Y+LAT2 Utilized transport, encoded by SLC7A6. PMID 14770309, 14770310.
- Sodium [extracellular space] + Glycine [extracellular space] + L-phenylalanine [cytosol] → Sodium [cytosol] + Glycine [cytosol] + L-phenylalanine [extracellular space]. Y+LAT2 Utilized transport, encoded by SLC7A5. PMID 14770309, 14770310.
- Sodium [extracellular space] + Glycine [cytosol] + L-tyrosine [extracellular space] → Sodium [cytosol] + Glycine [extracellular space] + L-tyrosine [cytosol]. Y+LAT2 Utilized transport, encoded by SLC7A6. PMID 14770309, 14770310.
- Sodium [extracellular space] + Glycine [extracellular space] + L-tyrosine [cytosol] → Sodium [cytosol] + Glycine [cytosol] + L-tyrosine [extracellular space]. Y+LAT2 Utilized transport, encoded by SLC7A5. PMID 14770309, 14770310.
- Sodium [extracellular space] + Glycine [cytosol] + L-leucine [extracellular space] → Sodium [cytosol] + Glycine [extracellular space] + L-leucine [cytosol]. Y+LAT2 Utilized transport, encoded by SLC7A6. PMID 14770309, 14770310.
- Sodium [extracellular space] + Glycine [extracellular space] + L-leucine [cytosol] → Sodium [cytosol] + Glycine [cytosol] + L-leucine [extracellular space]. Y+LAT2 Utilized transport, encoded by SLC7A5. PMID 14770309, 14770310.
- Sodium [extracellular space] + Glycine [cytosol] + L-proline [extracellular space] → Sodium [cytosol] + Glycine [extracellular space] + L-proline [cytosol]. Y+LAT2 Utilized transport, encoded by SLC7A6. PMID 14770309, 14770310.
- Sodium [extracellular space] + Glycine [extracellular space] + L-proline [cytosol] → Sodium [cytosol] + Glycine [cytosol] + L-proline [extracellular space]. Y+LAT2 Utilized transport, encoded by SLC7A5. PMID 14770309, 14770310.
- Sodium [extracellular space] + Glycine [cytosol] + L-valine [extracellular space] → Sodium [cytosol] + Glycine [extracellular space] + L-valine [cytosol]. Y+LAT2 Utilized transport, encoded by SLC7A6. PMID 14770309, 14770310.
- Sodium [extracellular space] + Glycine [extracellular space] + L-valine [cytosol] → Sodium [cytosol] + Glycine [cytosol] + L-valine [extracellular space]. Y+LAT2 Utilized transport, encoded by SLC7A5. PMID 14770309, 14770310.
- Sodium [extracellular space] + Glycine [cytosol] + L-threonine [extracellular space] → Sodium [cytosol] + Glycine [extracellular space] + L-threonine [cytosol]. Y+LAT2 Utilized transport, encoded by SLC7A6. PMID 14770309, 14770310.
- Sodium [extracellular space] + Glycine [extracellular space] + L-threonine [cytosol] → Sodium [cytosol] + Glycine [cytosol] + L-threonine [extracellular space]. Y+LAT2 Utilized transport, encoded by SLC7A5. PMID 14770309, 14770310.
- Sodium [extracellular space] + Glycine [cytosol] + L-homoserine [extracellular space] → Sodium [cytosol] + Glycine [extracellular space] + L-homoserine [cytosol]. Y+LAT2 Utilized transport, encoded by SLC7A6. PMID 14770309, 14770310.
- Sodium [extracellular space] + Glycine [extracellular space] + L-homoserine [cytosol] → Sodium [cytosol] + Glycine [cytosol] + L-homoserine [extracellular space]. Y+LAT2 Utilized transport, encoded by SLC7A5. PMID 14770309, 14770310.
- Sodium [extracellular space] + Glycine [cytosol] + L-isoleucine [extracellular space] → Sodium [cytosol] + Glycine [extracellular space] + L-isoleucine [cytosol]. Y+LAT2 Utilized transport, encoded by SLC7A6. PMID 14770309, 14770310.
- Sodium [extracellular space] + Glycine [extracellular space] + L-isoleucine [cytosol] → Sodium [cytosol] + Glycine [cytosol] + L-isoleucine [extracellular space]. Y+LAT2 Utilized transport, encoded by SLC7A5. PMID 14770309, 14770310.
- Glycine [cytosol] + L-lysinium(1+) [extracellular space] → Glycine [extracellular space] + L-lysinium(1+) [cytosol]. Amino Acid-Polyamine-Organocation (APC) TCDB:2.A.3.8.15, encoded by SLC7A6. PMID 14770309, 14770310.
- Sodium [extracellular space] + Glycine [extracellular space] + L-lysinium(1+) [cytosol] → Sodium [cytosol] + Glycine [cytosol] + L-lysinium(1+) [extracellular space]. Y+LAT2 Utilized transport, encoded by SLC7A6. PMID 14770309, 14770310.
- Glycine [cytosol] + Ornithine [extracellular space] → Ornithine [cytosol] + Glycine [extracellular space]. Amino Acid-Polyamine-Organocation (APC) TCDB:2.A.3.8.15, encoded by SLC7A6. PMID 14770309, 14770310.
- Sodium [extracellular space] + Ornithine [cytosol] + Glycine [extracellular space] → Sodium [cytosol] + Glycine [cytosol] + Ornithine [extracellular space]. Y+LAT2 Utilized transport, encoded by SLC7A6. PMID 14770309, 14770310.
- H2O + Glycyl-glycine ⇌ 2 Glycine in the cytosol. hydrolysis of glycylycine for uptake, encoded by CNDP1 or CNDP2. PMID 6993048, 4919261, 20178671, 12473676. Dipeptides and tripeptides enter the brush border of the intestinal mucosal cells, where they are hydrolyzed to free amino acids, which are then transported into hepatic portal vein. Peptides entering by transcellular or paracellular mechanisms elicit allergic reactions to food (Robert K. Murray, David A. Bender, Kathleen M. Botham, Peter J. kennelly, Victor W. Rodwell, P. Anthony Weil (2009) 28th edition, Harper's illustrated biochemistry,Mc Graw Hill, page 462). formation and hydrolysis of diglycine is a reversible process (David L. Nelson, Michael M. Cox, Lehniniger principles of biochemist
- H2O + Glycylleucine ⇌ Glycine + L-leucine in the cytosol. hydrolysis of Glycylleucine in the small intestine for cellular uptake (EC 3.4.11.2), encoded by DPEP1 or CNDP2. PMID 4074331, 964683. BRENDA also lists beta-Ala-His dipeptidase (E.C. 3.4.13.20) as another enzyme catalyzing this reaction, but no literature evidence found.
- H2O + Glycylproline ⇌ Glycine + L-proline in the cytosol. hydrolysis of Prolylglycine in the small intestine for cellular uptake (EC 3.4.13.18), encoded by PEPD. PMID 14580160, 2317925, 18340504. prolidase 1 and 2 both have same E.C. Numbers, prolidase 1 has a substrate preference for glycylproline where as prolidase 2 catalyzes very slowly this reaction (PMID: 14580160).
- H2O + Glycylsarcosine ⇌ Glycine + Sarcosine in the cytosol. Hydrolysis of glycylsarcosine for uptake, encoded by TPP1. PMID 6746633, 4778946, 7171621, 3293467. glycine-sarcosine is resistant to hydrolysis and the only enzyme to catalyze hydrolysis is prolidase in rabbit intestine (PMID:6746633). Further glycine-sarcosine and glycylalanine have been assumed to have a common transport system. It may also remain intact (PMID: 3293467).
- proton [cytosol] + Sodium [extracellular space] + Glycine [extracellular space] ⇌ proton [extracellular space] + Sodium [cytosol] + Glycine [cytosol]. transport of Glycine into the cell coupled with co-transport with Sodium and counter transport with proton by SNAT5 transporter., encoded by SLC38A5. PMID 12845534, 18195088. SNAT5 performs both symport with sodium and antiport with proton, for the net transport of neutral amino acid into the cell. Cellular localization has been reported in stomach, brain, liver, lung, small intestine, spleen, colon and kidney. (PMID: 12845534)
- H2O + L-Prolinylglycine ⇌ Glycine + L-proline in the cytosol. hydrolysis of glycylproline in the small intestine for cellular uptake, encoded by PEPD. PMID 15552267.
- H2O + Leucylglycine ⇌ Glycine + L-leucine in the cytosol. hydrolysis of leucylglycine (EC 3.4.11.1), no gene assigned. most probable reaction. added during gap filling.
- L-serine [extracellular space] + L-leucine [cytosol] ⇌ L-serine [cytosol] + L-leucine [extracellular space]. Amino Acid-Polyamine-Organocation (APC) TCDB:2.A.3.8.1, no gene assigned. PMID 14770309, 14770310.
- L-tryptophan [extracellular space] + L-leucine [cytosol] ⇌ L-leucine [extracellular space] + L-tryptophan [cytosol]. Amino Acid-Polyamine-Organocation (APC) TCDB:2.A.3.8.1, no gene assigned. PMID 14770309, 14770310.
- L-phenylalanine [extracellular space] + L-leucine [cytosol] ⇌ L-leucine [extracellular space] + L-phenylalanine [cytosol]. Amino Acid-Polyamine-Organocation (APC) TCDB:2.A.3.8.1, encoded by (ABCA1) or (AL038231.1). PMID 14770309, 14770310.
- L-tyrosine [extracellular space] + L-leucine [cytosol] ⇌ L-leucine [extracellular space] + L-tyrosine [cytosol]. Amino Acid-Polyamine-Organocation (APC) TCDB:2.A.3.8.1, no gene assigned. PMID 14770309, 14770310.
- L-leucine [extracellular space] + L-proline [cytosol] ⇌ L-proline [extracellular space] + L-leucine [cytosol]. Amino Acid-Polyamine-Organocation (APC) TCDB:2.A.3.8.1, encoded by SLC7A5. PMID 14770309, 14770310.
- L-leucine [extracellular space] + L-valine [cytosol] ⇌ L-valine [extracellular space] + L-leucine [cytosol]. Amino Acid-Polyamine-Organocation (APC) TCDB:2.A.3.8.1, encoded by SLC7A5. PMID 14770309, 14770310.
- L-threonine [cytosol] + L-leucine [extracellular space] ⇌ L-threonine [extracellular space] + L-leucine [cytosol]. Amino Acid-Polyamine-Organocation (APC) TCDB:2.A.3.8.1, encoded by SLC7A5. PMID 14770309, 14770310.
- L-leucine [extracellular space] + L-homoserine [cytosol] ⇌ L-homoserine [extracellular space] + L-leucine [cytosol]. Amino Acid-Polyamine-Organocation (APC) TCDB:2.A.3.8.1, encoded by SLC7A5. PMID 14770309, 14770310.
- Sodium [extracellular space] + L-homoserine [extracellular space] → Sodium [cytosol] + L-homoserine [cytosol]. L-homoserine via sodium symport, encoded by (SLC7A1) or (SLC7A3) or (SLC7A2). PMID 11591158, 11891586, 12049641, 1348489, 14770310, 7534987, 8954799.
- L-serine [extracellular space] + L-homoserine [cytosol] ⇌ L-serine [cytosol] + L-homoserine [extracellular space]. Amino Acid-Polyamine-Organocation (APC) TCDB:2.A.3.8.1, no gene assigned. PMID 14770309, 14770310.
- L-methionine [extracellular space] + L-homoserine [cytosol] ⇌ L-methionine [cytosol] + L-homoserine [extracellular space]. Amino Acid-Polyamine-Organocation (APC) TCDB:2.A.3.8.1, no gene assigned. PMID 14770309, 14770310.
- L-tryptophan [extracellular space] + L-homoserine [cytosol] ⇌ L-homoserine [extracellular space] + L-tryptophan [cytosol]. Amino Acid-Polyamine-Organocation (APC) TCDB:2.A.3.8.1, encoded by (ABCA1) or (AL038231.1). PMID 14770309, 14770310.
- L-phenylalanine [extracellular space] + L-homoserine [cytosol] ⇌ L-homoserine [extracellular space] + L-phenylalanine [cytosol]. Amino Acid-Polyamine-Organocation (APC) TCDB:2.A.3.8.1, encoded by (ABCA1) or (AL038231.1). PMID 14770309, 14770310.
- L-tyrosine [extracellular space] + L-homoserine [cytosol] ⇌ L-homoserine [extracellular space] + L-tyrosine [cytosol]. Amino Acid-Polyamine-Organocation (APC) TCDB:2.A.3.8.1, no gene assigned. PMID 14770309, 14770310.
- L-proline [extracellular space] + L-homoserine [cytosol] ⇌ L-homoserine [extracellular space] + L-proline [cytosol]. Amino Acid-Polyamine-Organocation (APC) TCDB:2.A.3.8.1, encoded by SLC7A5. PMID 14770309, 14770310.
- L-valine [extracellular space] + L-homoserine [cytosol] ⇌ L-homoserine [extracellular space] + L-valine [cytosol]. Amino Acid-Polyamine-Organocation (APC) TCDB:2.A.3.8.1, encoded by SLC7A5. PMID 14770309, 14770310.
- L-threonine [extracellular space] + L-homoserine [cytosol] ⇌ L-threonine [cytosol] + L-homoserine [extracellular space]. Amino Acid-Polyamine-Organocation (APC) TCDB:2.A.3.8.1, encoded by SLC7A5. PMID 14770309, 14770310.
- L-homoserine [extracellular space] + L-isoleucine [cytosol] ⇌ L-isoleucine [extracellular space] + L-homoserine [cytosol]. Amino Acid-Polyamine-Organocation (APC) TCDB:2.A.3.8.1, encoded by SLC7A5. PMID 14770309, 14770310.
- Sodium [extracellular space] + L-serine [extracellular space] + L-homoserine [cytosol] → Sodium [cytosol] + L-serine [cytosol] + L-homoserine [extracellular space]. Y+LAT2 Utilized transport, encoded by SLC7A5. PMID 14770309, 14770310.
- Sodium [extracellular space] + L-serine [cytosol] + L-homoserine [extracellular space] → Sodium [cytosol] + L-serine [extracellular space] + L-homoserine [cytosol]. Y+LAT2 Utilized transport, encoded by SLC7A6. PMID 14770309, 14770310.
- Sodium [extracellular space] + L-methionine [extracellular space] + L-homoserine [cytosol] → Sodium [cytosol] + L-methionine [cytosol] + L-homoserine [extracellular space]. Y+LAT2 Utilized transport, encoded by SLC7A5. PMID 14770309, 14770310.
- Sodium [extracellular space] + L-methionine [cytosol] + L-homoserine [extracellular space] → Sodium [cytosol] + L-methionine [extracellular space] + L-homoserine [cytosol]. Y+LAT2 Utilized transport, encoded by SLC7A6. PMID 14770309, 14770310.
- Sodium [extracellular space] + L-tryptophan [extracellular space] + L-homoserine [cytosol] → Sodium [cytosol] + L-homoserine [extracellular space] + L-tryptophan [cytosol]. Y+LAT2 Utilized transport, encoded by SLC7A5. PMID 14770309, 14770310.
- Sodium [extracellular space] + L-homoserine [extracellular space] + L-tryptophan [cytosol] → Sodium [cytosol] + L-tryptophan [extracellular space] + L-homoserine [cytosol]. Y+LAT2 Utilized transport, encoded by SLC7A6. PMID 14770309, 14770310.
- Sodium [extracellular space] + L-phenylalanine [extracellular space] + L-homoserine [cytosol] → Sodium [cytosol] + L-homoserine [extracellular space] + L-phenylalanine [cytosol]. Y+LAT2 Utilized transport, encoded by SLC7A6. PMID 14770309, 14770310.
- Sodium [extracellular space] + L-homoserine [extracellular space] + L-phenylalanine [cytosol] → Sodium [cytosol] + L-phenylalanine [extracellular space] + L-homoserine [cytosol]. Y+LAT2 Utilized transport, encoded by SLC7A6. PMID 14770309, 14770310.
- Sodium [extracellular space] + L-tyrosine [extracellular space] + L-homoserine [cytosol] → Sodium [cytosol] + L-homoserine [extracellular space] + L-tyrosine [cytosol]. Y+LAT2 Utilized transport, encoded by SLC7A6. PMID 14770309, 14770310.
- Sodium [extracellular space] + L-homoserine [extracellular space] + L-tyrosine [cytosol] → Sodium [cytosol] + L-tyrosine [extracellular space] + L-homoserine [cytosol]. Y+LAT2 Utilized transport, encoded by SLC7A6. PMID 14770309, 14770310.
- Sodium [extracellular space] + L-leucine [extracellular space] + L-homoserine [cytosol] → Sodium [cytosol] + L-homoserine [extracellular space] + L-leucine [cytosol]. Y+LAT2 Utilized transport, encoded by SLC7A6. PMID 14770309, 14770310.
- Sodium [extracellular space] + L-homoserine [extracellular space] + L-leucine [cytosol] → Sodium [cytosol] + L-leucine [extracellular space] + L-homoserine [cytosol]. Y+LAT2 Utilized transport, encoded by SLC7A6. PMID 14770309, 14770310.
- Sodium [extracellular space] + L-proline [extracellular space] + L-homoserine [cytosol] → Sodium [cytosol] + L-homoserine [extracellular space] + L-proline [cytosol]. Y+LAT2 Utilized transport, encoded by SLC7A6. PMID 14770309, 14770310.
- Sodium [extracellular space] + L-homoserine [extracellular space] + L-proline [cytosol] → Sodium [cytosol] + L-proline [extracellular space] + L-homoserine [cytosol]. Y+LAT2 Utilized transport, encoded by SLC7A6. PMID 14770309, 14770310.
- Sodium [extracellular space] + L-valine [extracellular space] + L-homoserine [cytosol] → Sodium [cytosol] + L-homoserine [extracellular space] + L-valine [cytosol]. Y+LAT2 Utilized transport, encoded by SLC7A6. PMID 14770309, 14770310.
- Sodium [extracellular space] + L-homoserine [extracellular space] + L-valine [cytosol] → Sodium [cytosol] + L-valine [extracellular space] + L-homoserine [cytosol]. Y+LAT2 Utilized transport, encoded by SLC7A6. PMID 14770309, 14770310.
- Sodium [extracellular space] + L-threonine [extracellular space] + L-homoserine [cytosol] → Sodium [cytosol] + L-threonine [cytosol] + L-homoserine [extracellular space]. Y+LAT2 Utilized transport, encoded by SLC7A6. PMID 14770309, 14770310.
- Sodium [extracellular space] + L-threonine [cytosol] + L-homoserine [extracellular space] → Sodium [cytosol] + L-threonine [extracellular space] + L-homoserine [cytosol]. Y+LAT2 Utilized transport, encoded by SLC7A6. PMID 14770309, 14770310.
- Sodium [extracellular space] + L-isoleucine [extracellular space] + L-homoserine [cytosol] → Sodium [cytosol] + L-homoserine [extracellular space] + L-isoleucine [cytosol]. Y+LAT2 Utilized transport, encoded by SLC7A6. PMID 14770309, 14770310.
- Sodium [extracellular space] + L-homoserine [extracellular space] + L-isoleucine [cytosol] → Sodium [cytosol] + L-isoleucine [extracellular space] + L-homoserine [cytosol]. Y+LAT2 Utilized transport, encoded by SLC7A6. PMID 14770309, 14770310.
- L-lysinium(1+) [extracellular space] + L-homoserine [cytosol] → L-lysinium(1+) [cytosol] + L-homoserine [extracellular space]. Amino Acid-Polyamine-Organocation (APC) TCDB:2.A.3.8.15, encoded by SLC7A6. PMID 14770309, 14770310.
- Sodium [extracellular space] + L-lysinium(1+) [cytosol] + L-homoserine [extracellular space] → Sodium [cytosol] + L-lysinium(1+) [extracellular space] + L-homoserine [cytosol]. Y+LAT2 Utilized transport, encoded by SLC7A6. PMID 14770309, 14770310.
- Ornithine [extracellular space] + L-homoserine [cytosol] → Ornithine [cytosol] + L-homoserine [extracellular space]. Amino Acid-Polyamine-Organocation (APC) TCDB:2.A.3.8.15, encoded by SLC7A6. PMID 14770309, 14770310.
- Sodium [extracellular space] + Ornithine [cytosol] + L-homoserine [extracellular space] → Sodium [cytosol] + Ornithine [extracellular space] + L-homoserine [cytosol]. Y+LAT2 Utilized transport, encoded by SLC7A6. PMID 14770309, 14770310.
- L-histidine [extracellular space] + L-homoserine [cytosol] → L-homoserine [extracellular space] + L-histidine [cytosol]. Amino Acid-Polyamine-Organocation (APC) TCDB:2.A.3.8.15, encoded by SLC7A6. PMID 14770309, 14770310.
- Sodium [extracellular space] + L-serine [extracellular space] + L-histidine [cytosol] → Sodium [cytosol] + L-serine [cytosol] + L-histidine [extracellular space]. Y+LAT2 Utilized transport, encoded by SLC7A6. PMID 14770309, 14770310.
- L-serine [cytosol] + L-histidine [extracellular space] → L-serine [extracellular space] + L-histidine [cytosol]. Amino Acid-Polyamine-Organocation (APC) TCDB:2.A.3.8.15, encoded by SLC7A6. PMID 14770309, 14770310.
- Sodium [extracellular space] + L-methionine [extracellular space] + L-histidine [cytosol] → Sodium [cytosol] + L-methionine [cytosol] + L-histidine [extracellular space]. Y+LAT2 Utilized transport, encoded by SLC7A6. PMID 14770309, 14770310.
- L-methionine [cytosol] + L-histidine [extracellular space] → L-methionine [extracellular space] + L-histidine [cytosol]. Amino Acid-Polyamine-Organocation (APC) TCDB:2.A.3.8.15, encoded by SLC7A6. PMID 14770309, 14770310.
- Sodium [extracellular space] + L-tryptophan [extracellular space] + L-histidine [cytosol] → Sodium [cytosol] + L-histidine [extracellular space] + L-tryptophan [cytosol]. Y+LAT2 Utilized transport, encoded by SLC7A6. PMID 14770309, 14770310.
- L-histidine [extracellular space] + L-tryptophan [cytosol] → L-tryptophan [extracellular space] + L-histidine [cytosol]. Amino Acid-Polyamine-Organocation (APC) TCDB:2.A.3.8.15, encoded by SLC7A6. PMID 14770309, 14770310.
- Sodium [extracellular space] + L-phenylalanine [extracellular space] + L-histidine [cytosol] → Sodium [cytosol] + L-histidine [extracellular space] + L-phenylalanine [cytosol]. Y+LAT2 Utilized transport, encoded by SLC7A6. PMID 14770309, 14770310.
- L-histidine [extracellular space] + L-phenylalanine [cytosol] → L-phenylalanine [extracellular space] + L-histidine [cytosol]. Amino Acid-Polyamine-Organocation (APC) TCDB:2.A.3.8.15, encoded by SLC7A6. PMID 14770309, 14770310.
- Sodium [extracellular space] + L-tyrosine [extracellular space] + L-histidine [cytosol] → Sodium [cytosol] + L-histidine [extracellular space] + L-tyrosine [cytosol]. Y+LAT2 Utilized transport, encoded by SLC7A6. PMID 14770309, 14770310.
- L-histidine [extracellular space] + L-tyrosine [cytosol] → L-tyrosine [extracellular space] + L-histidine [cytosol]. Amino Acid-Polyamine-Organocation (APC) TCDB:2.A.3.8.15, encoded by SLC7A6. PMID 14770309, 14770310.
- Sodium [extracellular space] + L-leucine [extracellular space] + L-histidine [cytosol] → Sodium [cytosol] + L-histidine [extracellular space] + L-leucine [cytosol]. Y+LAT2 Utilized transport, encoded by SLC7A6. PMID 14770309, 14770310.
- L-histidine [extracellular space] + L-leucine [cytosol] → L-leucine [extracellular space] + L-histidine [cytosol]. Amino Acid-Polyamine-Organocation (APC) TCDB:2.A.3.8.15, encoded by SLC7A6. PMID 14770309, 14770310.
- Sodium [extracellular space] + L-proline [extracellular space] + L-histidine [cytosol] → Sodium [cytosol] + L-histidine [extracellular space] + L-proline [cytosol]. Y+LAT2 Utilized transport, encoded by SLC7A6. PMID 14770309, 14770310.
- L-histidine [extracellular space] + L-proline [cytosol] → L-proline [extracellular space] + L-histidine [cytosol]. Amino Acid-Polyamine-Organocation (APC) TCDB:2.A.3.8.15, encoded by SLC7A6. PMID 14770309, 14770310.
- Sodium [extracellular space] + L-valine [extracellular space] + L-histidine [cytosol] → Sodium [cytosol] + L-histidine [extracellular space] + L-valine [cytosol]. Y+LAT2 Utilized transport, encoded by SLC7A6. PMID 14770309, 14770310.
- L-histidine [extracellular space] + L-valine [cytosol] → L-valine [extracellular space] + L-histidine [cytosol]. Amino Acid-Polyamine-Organocation (APC) TCDB:2.A.3.8.15, encoded by SLC7A6. PMID 14770309, 14770310.
- Sodium [extracellular space] + L-threonine [extracellular space] + L-histidine [cytosol] → Sodium [cytosol] + L-threonine [cytosol] + L-histidine [extracellular space]. Y+LAT2 Utilized transport, encoded by SLC7A6. PMID 14770309, 14770310.
- L-threonine [cytosol] + L-histidine [extracellular space] → L-threonine [extracellular space] + L-histidine [cytosol]. Amino Acid-Polyamine-Organocation (APC) TCDB:2.A.3.8.15, encoded by SLC7A6. PMID 14770309, 14770310.
- Sodium [extracellular space] + L-homoserine [extracellular space] + L-histidine [cytosol] → Sodium [cytosol] + L-histidine [extracellular space] + L-homoserine [cytosol]. Y+LAT2 Utilized transport, encoded by SLC7A6. PMID 14770309, 14770310.
- L-histidine [extracellular space] + L-isoleucine [cytosol] → L-isoleucine [extracellular space] + L-histidine [cytosol]. Amino Acid-Polyamine-Organocation (APC) TCDB:2.A.3.8.15, encoded by SLC7A6. PMID 14770309, 14770310.
- Sodium [extracellular space] + L-isoleucine [extracellular space] + L-histidine [cytosol] → Sodium [cytosol] + L-histidine [extracellular space] + L-isoleucine [cytosol]. Y+LAT2 Utilized transport, encoded by SLC7A6. PMID 14770309, 14770310.
- L-histidine [cytosol] ⇌ L-histidine [extracellular space]. Transport of L-Histidine by y+ transporter, encoded by SLC7A1. PMID 14770310, 12506130, 17494634, 18195088. ubiquitously expressed y+ transport system, mediates uniport transport of arginine, lysine, ornithine and histidine. (PMID:18195088). Located on the basolateral surface, mediates a bidirectional uniport transport of actionic amino acid and is Na+ independent (PMID: 17494634). Recon 1 contains the reactions but with irrversible form.
- proton [cytosol] + Sodium [extracellular space] + L-histidine [extracellular space] ⇌ proton [extracellular space] + Sodium [cytosol] + L-histidine [cytosol]. Transport of L-Histidine into the cell coupled with co-transport with Sodium and counter transport with proton by SNAT5 transporter., encoded by SLC38A5. PMID 12845534, 18195088. SNAT5 performs both symport with sodium and antiport with proton, for the net transport of neutral amino acid into the cell. Cellular localization has been reported in stomach, brain, liver, lung, small intestine, spleen, colon and kidney. (PMID: 12845534)
- L-serine [extracellular space] + L-isoleucine [cytosol] ⇌ L-serine [cytosol] + L-isoleucine [extracellular space]. Amino Acid-Polyamine-Organocation (APC) TCDB:2.A.3.8.1, no gene assigned. PMID 14770309, 14770310.
- Sodium [extracellular space] + L-isoleucine [extracellular space] → Sodium [cytosol] + L-isoleucine [cytosol]. L-isoleucine transport in via sodium symport, encoded by SLC6A14. PMID 11133652, 12719981.
- L-methionine [extracellular space] + L-isoleucine [cytosol] ⇌ L-methionine [cytosol] + L-isoleucine [extracellular space]. Amino Acid-Polyamine-Organocation (APC) TCDB:2.A.3.8.1, no gene assigned. PMID 14770309, 14770310.
- L-tryptophan [extracellular space] + L-isoleucine [cytosol] ⇌ L-isoleucine [extracellular space] + L-tryptophan [cytosol]. Amino Acid-Polyamine-Organocation (APC) TCDB:2.A.3.8.1, encoded by (ABCA1) or (AL038231.1). PMID 14770309, 14770310.
- L-phenylalanine [extracellular space] + L-isoleucine [cytosol] ⇌ L-isoleucine [extracellular space] + L-phenylalanine [cytosol]. Amino Acid-Polyamine-Organocation (APC) TCDB:2.A.3.8.1, encoded by (ABCA1) or (AL038231.1). PMID 14770309, 14770310.
- L-tyrosine [extracellular space] + L-isoleucine [cytosol] ⇌ L-isoleucine [extracellular space] + L-tyrosine [cytosol]. Amino Acid-Polyamine-Organocation (APC) TCDB:2.A.3.8.1, no gene assigned. PMID 14770309, 14770310.
- L-leucine [extracellular space] + L-isoleucine [cytosol] ⇌ L-isoleucine [extracellular space] + L-leucine [cytosol]. Amino Acid-Polyamine-Organocation (APC) TCDB:2.A.3.8.1, encoded by SLC7A5. PMID 14770309, 14770310.
- L-proline [extracellular space] + L-isoleucine [cytosol] ⇌ L-isoleucine [extracellular space] + L-proline [cytosol]. Amino Acid-Polyamine-Organocation (APC) TCDB:2.A.3.8.1, encoded by SLC7A5. PMID 14770309, 14770310.
- L-valine [extracellular space] + L-isoleucine [cytosol] ⇌ L-isoleucine [extracellular space] + L-valine [cytosol]. Amino Acid-Polyamine-Organocation (APC) TCDB:2.A.3.8.1, encoded by SLC7A5. PMID 14770309, 14770310.
- L-threonine [extracellular space] + L-isoleucine [cytosol] ⇌ L-threonine [cytosol] + L-isoleucine [extracellular space]. Amino Acid-Polyamine-Organocation (APC) TCDB:2.A.3.8.1, encoded by SLC7A5. PMID 14770309, 14770310.
- Sodium [extracellular space] + L-serine [cytosol] + L-isoleucine [extracellular space] → Sodium [cytosol] + L-serine [extracellular space] + L-isoleucine [cytosol]. Y+LAT2 Utilized transport, encoded by SLC7A6. PMID 14770309, 14770310.
- Sodium [extracellular space] + L-serine [extracellular space] + L-isoleucine [cytosol] → Sodium [cytosol] + L-serine [cytosol] + L-isoleucine [extracellular space]. Y+LAT2 Utilized transport, encoded by SLC7A5. PMID 14770309, 14770310.
- Sodium [extracellular space] + L-methionine [cytosol] + L-isoleucine [extracellular space] → Sodium [cytosol] + L-methionine [extracellular space] + L-isoleucine [cytosol]. Y+LAT2 Utilized transport, encoded by SLC7A6. PMID 14770309, 14770310.
- Sodium [extracellular space] + L-methionine [extracellular space] + L-isoleucine [cytosol] → Sodium [cytosol] + L-methionine [cytosol] + L-isoleucine [extracellular space]. Y+LAT2 Utilized transport, encoded by SLC7A5. PMID 14770309, 14770310.
- Sodium [extracellular space] + L-isoleucine [extracellular space] + L-tryptophan [cytosol] → Sodium [cytosol] + L-tryptophan [extracellular space] + L-isoleucine [cytosol]. Y+LAT2 Utilized transport, encoded by SLC7A6. PMID 14770309, 14770310.
- Sodium [extracellular space] + L-tryptophan [extracellular space] + L-isoleucine [cytosol] → Sodium [cytosol] + L-isoleucine [extracellular space] + L-tryptophan [cytosol]. Y+LAT2 Utilized transport, encoded by SLC7A5. PMID 14770309, 14770310.
- Sodium [extracellular space] + L-isoleucine [extracellular space] + L-phenylalanine [cytosol] → Sodium [cytosol] + L-phenylalanine [extracellular space] + L-isoleucine [cytosol]. Y+LAT2 Utilized transport, encoded by SLC7A6. PMID 14770309, 14770310.
- Sodium [extracellular space] + L-phenylalanine [extracellular space] + L-isoleucine [cytosol] → Sodium [cytosol] + L-isoleucine [extracellular space] + L-phenylalanine [cytosol]. Y+LAT2 Utilized transport, encoded by SLC7A6. PMID 14770309, 14770310.
- Sodium [extracellular space] + L-isoleucine [extracellular space] + L-tyrosine [cytosol] → Sodium [cytosol] + L-tyrosine [extracellular space] + L-isoleucine [cytosol]. Y+LAT2 Utilized transport, encoded by SLC7A6. PMID 14770309, 14770310.
- Sodium [extracellular space] + L-tyrosine [extracellular space] + L-isoleucine [cytosol] → Sodium [cytosol] + L-isoleucine [extracellular space] + L-tyrosine [cytosol]. Y+LAT2 Utilized transport, encoded by SLC7A6. PMID 14770309, 14770310.
- Sodium [extracellular space] + L-isoleucine [extracellular space] + L-leucine [cytosol] → Sodium [cytosol] + L-leucine [extracellular space] + L-isoleucine [cytosol]. Y+LAT2 Utilized transport, encoded by SLC7A6. PMID 14770309, 14770310.
- Sodium [extracellular space] + L-leucine [extracellular space] + L-isoleucine [cytosol] → Sodium [cytosol] + L-isoleucine [extracellular space] + L-leucine [cytosol]. Y+LAT2 Utilized transport, encoded by SLC7A6. PMID 14770309, 14770310.
- Sodium [extracellular space] + L-isoleucine [extracellular space] + L-proline [cytosol] → Sodium [cytosol] + L-proline [extracellular space] + L-isoleucine [cytosol]. Y+LAT2 Utilized transport, encoded by SLC7A6. PMID 14770309, 14770310.
- Sodium [extracellular space] + L-proline [extracellular space] + L-isoleucine [cytosol] → Sodium [cytosol] + L-isoleucine [extracellular space] + L-proline [cytosol]. Y+LAT2 Utilized transport, encoded by SLC7A6. PMID 14770309, 14770310.
- Sodium [extracellular space] + L-isoleucine [extracellular space] + L-valine [cytosol] → Sodium [cytosol] + L-valine [extracellular space] + L-isoleucine [cytosol]. Y+LAT2 Utilized transport, encoded by SLC7A6. PMID 14770309, 14770310.
- Sodium [extracellular space] + L-valine [extracellular space] + L-isoleucine [cytosol] → Sodium [cytosol] + L-isoleucine [extracellular space] + L-valine [cytosol]. Y+LAT2 Utilized transport, encoded by SLC7A6. PMID 14770309, 14770310.
- Sodium [extracellular space] + L-threonine [cytosol] + L-isoleucine [extracellular space] → Sodium [cytosol] + L-threonine [extracellular space] + L-isoleucine [cytosol]. Y+LAT2 Utilized transport, encoded by SLC7A6. PMID 14770309, 14770310.
- Sodium [extracellular space] + L-threonine [extracellular space] + L-isoleucine [cytosol] → Sodium [cytosol] + L-threonine [cytosol] + L-isoleucine [extracellular space]. Y+LAT2 Utilized transport, encoded by SLC7A6. PMID 14770309, 14770310.
- Sodium [extracellular space] + L-lysinium(1+) [cytosol] + L-isoleucine [extracellular space] → Sodium [cytosol] + L-lysinium(1+) [extracellular space] + L-isoleucine [cytosol]. Y+LAT2 Utilized transport, encoded by SLC7A6. PMID 14770309, 14770310.
- L-lysinium(1+) [extracellular space] + L-isoleucine [cytosol] → L-lysinium(1+) [cytosol] + L-isoleucine [extracellular space]. Amino Acid-Polyamine-Organocation (APC) TCDB:2.A.3.8.15, encoded by SLC7A6. PMID 14770309, 14770310.
- Sodium [extracellular space] + Ornithine [cytosol] + L-isoleucine [extracellular space] → Sodium [cytosol] + Ornithine [extracellular space] + L-isoleucine [cytosol]. Y+LAT2 Utilized transport, encoded by SLC7A6. PMID 14770309, 14770310.
- Ornithine [extracellular space] + L-isoleucine [cytosol] → Ornithine [cytosol] + L-isoleucine [extracellular space]. Amino Acid-Polyamine-Organocation (APC) TCDB:2.A.3.8.15, encoded by SLC7A6. PMID 14770309, 14770310.
- 2 Sodium [extracellular space] + Chloride [extracellular space] + L-isoleucine [extracellular space] → 2 Sodium [cytosol] + Chloride [cytosol] + L-isoleucine [cytosol]. Transport of L-Isoleucine into the intestinal cells by ATB0 transporter, encoded by SLC6A14. PMID 18195088. ATB0 is both sodium and chloride coupled, with reaction stoichiometry 2Na+:1cl:1amino acid. The transporter is localted in the intestine, has a broad substrate specificity (both neutral and cationic amino acids), but is not involved in the transport of aspartate, glutamate and proline (PMID:18195088).
- L-isoleucine [extracellular space] + L-leucine [cytosol] → L-leucine [extracellular space] + L-isoleucine [cytosol]. transport of L-Isoleucine by LAT1 in association with 4F2hc, across the apical surface of the memebranes., encoded by SLC7A5 and SLC3A2. PMID 19035290, 12634921, 11901210, 10958334. leucine is the only amino acid tested for efflux. Expressed in ovary, placenta, brain, spleen, testis, activated lymphocytes and some tumor cells. Functions as a antiport transport system (DOI 10.1016/j.cell.2009.01.02), requires heterodimerization with glycoprotein CD98 (Pflugers Arch-Eur J Physiol (2000) 440:503-512, DOI 10.1007/s004240000274, PMID: 10958334).
- Sodium [extracellular space] + L-serine [cytosol] + L-leucine [extracellular space] → Sodium [cytosol] + L-serine [extracellular space] + L-leucine [cytosol]. Y+LAT2 Utilized transport, encoded by SLC7A6. PMID 14770309, 14770310.
- Sodium [extracellular space] + L-serine [extracellular space] + L-leucine [cytosol] → Sodium [cytosol] + L-serine [cytosol] + L-leucine [extracellular space]. Y+LAT2 Utilized transport, encoded by SLC7A5. PMID 14770309, 14770310.
- Sodium [extracellular space] + L-methionine [cytosol] + L-leucine [extracellular space] → Sodium [cytosol] + L-methionine [extracellular space] + L-leucine [cytosol]. Y+LAT2 Utilized transport, encoded by SLC7A6. PMID 14770309, 14770310.
- Sodium [extracellular space] + L-methionine [extracellular space] + L-leucine [cytosol] → Sodium [cytosol] + L-methionine [cytosol] + L-leucine [extracellular space]. Y+LAT2 Utilized transport, encoded by SLC7A5. PMID 14770309, 14770310.
- Sodium [extracellular space] + L-leucine [extracellular space] + L-tryptophan [cytosol] → Sodium [cytosol] + L-tryptophan [extracellular space] + L-leucine [cytosol]. Y+LAT2 Utilized transport, encoded by SLC7A6. PMID 14770309, 14770310.
- Sodium [extracellular space] + L-tryptophan [extracellular space] + L-leucine [cytosol] → Sodium [cytosol] + L-leucine [extracellular space] + L-tryptophan [cytosol]. Y+LAT2 Utilized transport, encoded by SLC7A5. PMID 14770309, 14770310.
- Sodium [extracellular space] + L-leucine [extracellular space] + L-phenylalanine [cytosol] → Sodium [cytosol] + L-phenylalanine [extracellular space] + L-leucine [cytosol]. Y+LAT2 Utilized transport, encoded by SLC7A6. PMID 14770309, 14770310.